Pyrimidine metabolism in an organism or community that the file does not name
Subsystem of Skeletal Muscle ['T1(81358)'] (ACabbia/tissueModels-distance), a genome-scale metabolic model of an organism or community that the file does not name. It holds 5 reactions and 4 genes.
The model file names no subsystems; reactions are grouped by the subsystem or pathway that their identifiers have in BiGG, VMH, KEGG or MetaCyc, so a group may be only a fragment of its pathway.

reaction | equation | compartment | EC | gene rule | PMID
CYTK1n: cytidylate kinase (CMP),nuclear | ATP(4-) + CMP(2-) <-> ADP(3-) + CDP(3-) | nucleus | 2.7.4.14, 2.7.4.25 | HGNC:18170 | -
DURIK1m: deoxyuridine kinase (ATP:Deoxyuridine), mitochondrial | ATP(4-) + 2'-deoxyuridine -> ADP(3-) + dUMP(2-) + H+ | mitochondrion | 2.7.1.145, 2.7.1.21 | HGNC:11831 | -
DUTPDPm: dUTP diphosphatase | dUTP + H2O -> dUMP(2-) + H+ + diphosphate(3-) | mitochondrion | 3.6.1.-, 3.6.1.23, 3.6.1.9 | HGNC:3078 or HGNC:6176 | -
DUTPDPn: dUTP diphosphatase, nuclear | dUTP + H2O -> dUMP(2-) + H+ + diphosphate(3-) | nucleus | 3.6.1.-, 3.6.1.23, 3.6.1.9 | HGNC:3078 | -
TMDK1m: thymidine kinase (ATP:thymidine) | ATP(4-) + thymidine -> ADP(3-) + dTMP(2-) + H+ | mitochondrion | 2.7.1.145, 2.7.1.21 | HGNC:11831 | -

Genes: HGNC:18170, HGNC:11831, HGNC:3078, HGNC:6176